Fatty acid degradation - Candidatus Arthromitus sp. SFB-mouse-Japan
KEGG pathway asf00071
Organism: Candidatus Arthromitus sp. SFB-mouse-Japan (Prokaryotes > Bacteria > Clostridia > Neoarthromitus)
The steps and any description are KEGG's general ones. This genome's genes are matched to them by orthology.
Class: Metabolism > Lipid metabolism

Reactions
  Primary alcohol <=> Aldehyde. Primary alcohol + NAD+ <=> Aldehyde + NADH + H+ (R00623, EC 1.1.1.1). Catalysed by acetaldehyde dehydrogenase / alcohol dehydrogenase: SFBM_1344.
  Aldehyde <=> Fatty acid. Aldehyde + NAD+ + H2O <=> Fatty acid + NADH + H+ (R00631, EC 1.2.1.3). Catalysed by aldehyde dehydrogenase (NAD+): SFBM_0225.
